Gut microbiome atlas model msp_0213: Nicotinate and nicotinamide metabolism
Organism: Flavonifractor plautii (metagenomic species pangenome msp_0213)
18 reactions.
The model file names no subsystems; reactions are grouped by the subsystem or pathway that their identifiers have in BiGG, VMH, KEGG or MetaCyc, so a group may be only a fragment of its pathway.

1. NAD+ phosphohydrolase, EC 3.6.1.22, 3.6.1.9
   H2O + NAD => AMP + Nicotinamide ribonucleotide  (cytosol)

2. ATP:nicotinamide-nucleotide adenylyltransferase, EC 2.7.7.1, 2.7.7.18
   ATP + Nicotinamide ribonucleotide <=> NAD + PPi  (cytosol)

3. Nicotinamide-D-ribonucleotide amidohydrolase, EC 3.5.1.42
   H2O + Nicotinamide ribonucleotide => NH3 + Nicotinate ribonucleotide  (cytosol)

4. Nicotinate D-ribonucleotide:pyrophosphate phosphoribosyltransferase, EC 2.4.2.11
   PPi + Nicotinate ribonucleotide <=> H+ + PRPP + Niacin  (cytosol)

5. Nicotinate-nucleotide:pyrophosphate phosphoribosyltransferase, EC 2.4.2.19
   CO2 + PPi + Nicotinate ribonucleotide <=> 2 H+ + PRPP + Quinolinate  (cytosol)

6. Nicotinate D-ribonucleoside:orthophosphate ribosyltransferase, EC 2.4.2.1
   Phosphate + Nicotinate D-ribonucleoside <=> Niacin + Ribose 1-phosphate  (cytosol)

7. N-Ribosylnicotinamide:orthophosphate ribosyltransferase, EC 2.4.2.1
   Phosphate + N-Ribosylnicotinamide <=> Nicotinamide + Ribose 1-phosphate  (cytosol)

8. Nicotinamide amidohydrolase, EC 3.5.1.19
   H2O + Nicotinamide => NH3 + Niacin  (cytosol)

9. ATP:nicotinamide-nucleotide adenylyltransferase, EC 2.7.7.1, 2.7.7.18
   ATP + Nicotinate ribonucleotide <=> PPi + Deamido-NAD  (cytosol)

10. Deamido-NAD+:L-glutamine amido-ligase (AMP-forming), EC 6.3.5.1
   H2O + ATP + L-Glutamine + Deamido-NAD => NAD + PPi + AMP + L-Glutamate  (cytosol)

11. Deamino-NAD+ nucleotidohydrolase, EC 3.6.1.9, 3.6.1.22
   H2O + Deamido-NAD => AMP + Nicotinate ribonucleotide  (cytosol)

12. Nicotinate D-ribonucleotide phosphohydrolase, EC 3.1.3.5
   H2O + Nicotinate ribonucleotide => Phosphate + H+ + Nicotinate D-ribonucleoside  (cytosol)

13. Nicotinamide ribonucleotide phosphohydrolase, EC 3.1.3.5
   H2O + Nicotinamide ribonucleotide => Phosphate + H+ + N-Ribosylnicotinamide  (cytosol)

14. ATP:NAD+ 2'-phosphotransferase, EC 2.7.1.23
   ATP + NAD => NADP + ADP  (cytosol)

15. L-aspartate oxidase, EC 1.4.3.16
   O2 + L-Aspartate => H2O2 + H+ + Iminoaspartate  (cytosol)

16. quinolinate synthase, EC 2.5.1.72
   Glycerone-phosphate + Iminoaspartate => 2 H2O + Phosphate + H+ + Quinolinate  (cytosol)

17. nicotinate:NADP+ 6-oxidoreductase (hydroxylating), EC 1.17.1.5
   NADPH + H+ + 6-Hydroxynicotinate => H2O + NADP + Niacin  (cytosol)

18. 2,3-Dimethylmalate hydro-lyase, EC 4.2.1.85
   2,3-Dimethylmalate <=> H2O + Dimethylmaleic acid  (cytosol)